Cardiolipin Biosynthesis CL(i-12:0/a-13:0/a-15:0/i-15:0)[rac] (SMP0356582)

Organism: Homo sapiens
Category: Metabolite Pathway / Metabolic

Reactions among these elements
1. Dihydroxyacetone phosphate + NADH => Glycerol 3-phosphate + NAD; catalyst: Glycerol-3-phosphate dehydrogenase [NAD(+)], cytoplasmic (GPD1)
2. Isododecanoyl-CoA + Glycerol 3-phosphate => Coenzyme A + LysoPA(i-12:0/0:0); catalyst: Glycerol-3-phosphate acyltransferase (GPAM)
3. LysoPA(i-12:0/0:0) + Anteisotridecanoyl-CoA => PA(i-12:0/a-13:0) + Coenzyme A; catalyst: 1-Acyl-sn-glycerol-3-phosphate acyltransferase epsilon (AGPAT5)
4. Cytidine triphosphate + PA(i-12:0/a-13:0) => Pyrophosphate + CDP-DG(i-12:0/a-13:0); catalyst: Phosphatidate cytidylyltransferase 2 (CDS2)
5. CDP-DG(i-12:0/a-13:0) + Glycerol 3-phosphate => PGP(i-12:0/a-13:0) + Cytidine monophosphate; catalyst: CDP-diacylglycerol--glycerol-3-phosphate 3-phosphatidyltransferase, mitochondrial (PGS1)

Proteins
Glycerol-3-phosphate dehydrogenase [NAD(+)], cytoplasmic (GPD1, P21695); 1-Acyl-sn-glycerol-3-phosphate acyltransferase epsilon (AGPAT5, Q9NUQ2); Phosphatidate cytidylyltransferase 2 (CDS2, O95674); CDP-diacylglycerol--glycerol-3-phosphate 3-phosphatidyltransferase, mitochondrial (PGS1, Q32NB8); Phosphatidylglycerophosphatase and protein-tyrosine phosphatase 1 (PTPMT1, Q8WUK0); Cardiolipin synthase (CRLS1, Q9UJA2); Glycerol-3-phosphate acyltransferase

Genes in the diagram
GPAM

Metabolites
Anteisotridecanoyl-CoA; CDP-DG(a-15:0/i-15:0); CDP-DG(i-12:0/a-13:0); Coenzyme A; Cytidine monophosphate; Cytidine triphosphate; Dihydroxyacetone phosphate; Glycerol 3-phosphate; Hydrogen Ion; Isododecanoyl-CoA; LysoPA(i-12:0/0:0); NAD; NADH; PA(i-12:0/a-13:0); PG(16:0/16:0); PGP(i-12:0/a-13:0); Phosphate; Pyrophosphate; Water

Summary
Cardiolipin (CL) is an important component of the inner mitochondrial membrane where it constitutes about 20% of the total lipid composition. It is essential for the optimal function of numerous enzymes that are involved in mitochondrial energy metabolism (Wikipedia). Cardiolipin biosynthesis occurs mainly in the mitochondria, but there also exists an alternative synthesis route for CDP-diacylglycerol that takes place in the endoplasmic reticulum. This second route may supplement this pathway. All membrane-localized enzymes are coloured dark green in the image. First, dihydroxyacetone phosphate (or glycerone phosphate) from glycolysis is used by the cytosolic enzyme glycerol-3-phosphate dehydrogenase [NAD(+)] to synthesize sn-glycerol 3-phosphate. Second, the mitochondrial outer membrane enzyme glycerol-3-phosphate acyltransferase esterifies an acyl-group to the sn-1 position of sn-glycerol 3-phosphate to form 1-acyl-sn-glycerol 3-phosphate (lysophosphatidic acid or LPA). Third, the enzyme 1-acyl-sn-glycerol-3-phosphate acyltransferase converts LPA into phosphatidic acid (PA or 1,2-diacyl-sn-glycerol 3-phosphate) by esterifying an acyl-group to the sn-2 position of the glycerol backbone. PA is then transferred to the inner mitochondrial membrane to continue cardiolipin synthesis. Fourth, magnesium-dependent phosphatidate cytidylyltransferase catalyzes the conversion of PA into CDP-diacylglycerol. Fifth, CDP-diacylglycerol--glycerol-3-phosphate 3-phosphatidyltransferase synthesizes phosphatidylglycerophosphate (PGP). Sixth, phosphatidylglycerophosphatase and protein-tyrosine phosphatase dephosphorylates PGP to form phosphatidylglycerol (PG). Last, cardiolipin synthase catalyzes the synthesis of cardiolipin by transferring a phosphatidyl group from a second CDP-diacylglycerol to PG. It requires a divalent metal cation cofactor.

References
PMID 16678169, PMID 21173190, PMID 22409430, PMID 16460752, PMID 24549054, PMID 7772607, PMID 14702039, PMID 17974005